NfH1_transposed_filled_constrained (YahyaFarooqi/AntiGEM): Fatty Acid Degradation
Organism: Bacillus subtilis subsp. subtilis str. 168
5 reactions and 9 genes.
The model file names no subsystems; reactions are grouped by the subsystem or pathway that their identifiers have in BiGG, VMH, KEGG or MetaCyc, so a group may be only a fragment of its pathway.

reaction | equation | compartment | EC | gene rule | PMID
ACOAD2: Acyl-CoA dehydrogenase (hexanoyl-CoA) | H+ + Trans-Hex-2-enoyl-CoA + NADH → Hexanoyl-CoA (n-C6:0CoA) + NAD+ | cytosol | 1.3.1.44 | acdA or mmgC | -
ACOAD1: Acyl-CoA dehydrogenase (butanoyl-CoA) | Crotonoyl-CoA + H+ + NADH → Butanoyl-CoA + NAD+ | cytosol | 1.3.1.44, 1.3.99.2, 1.3.1.9 | fadE or mmgC or acdA or ldeJ or ydbM | -
ACOAD3: Acyl-CoA dehydrogenase (octanoyl-CoA) | H+ + NADH + Trans-Oct-2-enoyl-CoA → NAD+ + Octanoyl-CoA (n-C8:0CoA) | cytosol | 1.3.99.3 | mmgC or acdA | -
ACOAD6: Acyl-CoA dehydrogenase (tetradecanoyl-CoA) | H+ + NADH + Trans-Tetradec-2-enoyl-CoA → NAD+ + Tetradecanoyl-CoA (n-C14:0CoA) | cytosol | 1.3.99.3 | acdA or mmgC | -
FACOAL180_2: Fatty acid  CoA ligase  octadecanoate | ATP + CoA + Octadecanoate (n-C18:0) → AMP + Diphosphate + Stearyl CoA n C180CoA | cytosol | 6.2.1.3 | lcfB or yhfT or ldeI or lcfA | -